Arginine and proline metabolism in Escherichia coli KTE11
Subsystem of AGORA2 Escherichia coli KTE11, a genome-scale metabolic model of Escherichia coli KTE11, version 2.01. It holds 32 reactions and 28 genes.

1. 5-deoxyadenosine nuclosidase (5DOAN)
   5-Deoxyadenosine + H2O -> 5-deoxyribose + Adenine  (cytosol)

2. Trans-aconitate methyltransferase (ACONMT), EC 2.1.1.144
   trans-Aconitate + S-Adenosyl-L-methionine -> E-3-carboxy-2-pentenedioate 6-methyl ester + S-Adenosyl-L-homocysteine  (cytosol)
   Genes: WCO_RS14535
   MetaNetX MNXR441

3. acetylornithine transaminase (ACOTA), EC 2.6.1.11
   N(2)-acetyl-L-ornithine + 2-Oxoglutarate <-> 2-acetamido-5-oxopentanoate + L-glutamate  (cytosol)
   Genes: 1169331.3.3656_7.peg
   MetaNetX MNXR30610

4. glutamate 5-kinase (GLU5K), EC 2.7.2.11
   ATP + L-glutamate -> ADP + L-Glutamate 5-phosphate  (cytosol)
   Genes: 1169331.3.65.peg
   MetaNetX MNXR32778

5. Glutamate-5-semialdehyde dehydrogenase, reversible (G5SDr), EC 1.2.1.41
   L-Glutamate 5-phosphate + H+ + NADPH <-> L-Glutamate 5-semialdehyde + NADP+ + phosphate  (cytosol)
   Genes: 1169331.3.66.peg
   MetaNetX MNXR2454

6. ornithine transacetylase (ORNTAC), EC 2.3.1.35
   N(2)-acetyl-L-ornithine + L-glutamate <-> N-acetyl-L-glutamate(2-) + Ornithine  (cytosol)
   Genes: 1169331.3.3655_17.peg
   MetaNetX MNXR32051

7. Adenosylmethionine Decarboxylase (ADMDC), EC 4.1.1.50
   S-Adenosyl-L-methionine + H+ -> S-Adenosylmethioninamine + CO2  (cytosol)
   Genes: WCO_RS00450
   Rhea 15984; KEGG R00178; MetaNetX MNXR95455

8. allophanate hydrolase (ALPHNH), EC 3.5.1.54
   Allophanate + H2O + 3 H+ -> 2 CO2 + 2 Ammonium  (cytosol)
   Genes: WCO_RS18295 and WCO_RS18290
   MetaNetX MNXR81667

9. amidase (AMID), EC 3.5.1.4
   4-Guanidinobutanamide + H2O -> 4-Guanidinobutanoate + Ammonium  (cytosol)
   Genes: WCO_RS20360
   MetaNetX MNXR81677

10. amidase (AMID2), EC 3.5.1.4
   H2O + 2-Phenylacetamide -> Ammonium + phenylacetate  (cytosol)
   Genes: WCO_RS20360
   MetaNetX MNXR81678

11. amidase (AMID4), EC 3.5.1.4
   Acetamide + H2O -> Acetate + Ammonium  (cytosol)
   Genes: WCO_RS20360
   MetaNetX MNXR81680

12. amidase (AMID5), EC 3.5.1.4
   Acrylamide + H2O -> acrylate + Ammonium  (cytosol)
   Genes: WCO_RS20360
   MetaNetX MNXR81681

13. arginine decarboxylase (ARGDC), EC 4.1.1.19
   L-arginine + H+ -> agmatinium(2+) + CO2  (cytosol)
   Genes: WCO_RS02205 or WCO_RS08125
   MetaNetX MNXR778

14. agmatinase (AGMT), EC 3.5.3.11
   agmatinium(2+) + H2O -> Putrescine + Urea  (cytosol)
   Genes: WCO_RS08135
   MetaNetX MNXR558

15. Putrescine Transaminase (PTRCTA), EC 2.6.1.29
   2-Oxoglutarate + Putrescine -> 4-Aminobutanal + L-glutamate  (cytosol)
   Genes: WCO_RS07355
   MetaNetX MNXR32288

16. Arginine succinyltransferase (AST), EC 2.3.1.109
   L-arginine + Succinyl-CoA -> CoA + H+ + N2-Succinyl-L-arginine  (cytosol)
   Genes: WCO_RS15355
   MetaNetX MNXR879

17. Succinylarginine dihydrolase (SADH), EC 2.6.1.69
   2 H2O + 2 H+ + N2-Succinyl-L-arginine -> CO2 + 2 Ammonium + N2-Succinyl-L-ornithine  (cytosol)
   Genes: WCO_RS15345
   MetaNetX MNXR84149

18. Succinylornithine transaminase (SOTA), EC 2.6.1.81
   2-Oxoglutarate + N2-Succinyl-L-ornithine -> L-glutamate + N2-Succinyl-L-glutamate 5-semialdehyde  (cytosol)
   Genes: WCO_RS15360
   MetaNetX MNXR32423

19. Succinylglutamic semialdehyde dehydrogenase (SGSAD), EC 1.2.1.71
   H2O + NAD+ + N2-Succinyl-L-glutamate 5-semialdehyde -> 2 H+ + NADH + N2-Succinyl-L-glutamate  (cytosol)
   Genes: WCO_RS15350
   MetaNetX MNXR4831

20. Succinylglutamate desuccinylase (SGDS), EC 3.5.1.96
   H2O + N2-Succinyl-L-glutamate -> L-glutamate + Succinate  (cytosol)
   Genes: WCO_RS15340
   MetaNetX MNXR32394

21. Carbamate kinase (CBMK)
   ATP + CO2 + Ammonium -> ADP + Carbamoyl phosphate + 2 H+  (cytosol)
   Genes: WCO_RS19935 or WCO_RS19005 or WCO_RS04590

22. L-Erythro-4-Hydroxyglutamate:2-Oxoglutarate Aminotransferase (EHGLAT), EC 2.6.1.1
   2-Oxoglutarate + erythro-4-hydroxy-L-glutamate(1-) -> 4-hydroxy-2-oxoglutarate(2-) + L-glutamate  (cytosol)
   Genes: WCO_RS17115
   MetaNetX MNXR33771

23. 2-dehydro-3-deoxy-phosphogluconate aldolase (DDPGA), EC 4.1.2.14
   4-hydroxy-2-oxoglutarate(2-) <-> glyoxylate + Pyruvate  (cytosol)
   Genes: WCO_RS15785 and WCO_RS15785
   MetaNetX MNXR1487

24. methylthioadenosine nucleosidase (MTAN), EC 3.2.2.16
   5-Methylthioadenosine + H2O -> 5-Methylthio-D-ribose + Adenine  (cytosol)
   Genes: WCO_RS00250 and WCO_RS00250
   MetaNetX MNXR3638

25. L-ProlineNADP+ 5-oxidoreductase (P5CRyr), EC 1.5.1.2
   NADP+ + L-proline <-> 1-Pyrroline-5-carboxylate + 2 H+ + NADPH  (cytosol)
   Genes: WCO_RS19670
   MetaNetX MNXR7299

26. L-ProlineNAD+ 5-Oxidoreductase (PRO1x), EC 1.5.1.2, 1.5.99.8
   NAD+ + L-proline -> 1-Pyrroline-5-carboxylate + 2 H+ + NADH  (cytosol)
   Genes: WCO_RS19670
   Rhea 14108; KEGG R01248; MetaNetX MNXR102303

27. Proline Dehydrogenase (PROD2), EC 1.5.-.-, 1.5.99.8
   FAD + L-proline -> 1-Pyrroline-5-carboxylate + FADH2 + H+  (cytosol)
   Genes: WCO_RS16780
   KEGG R10507; MetaNetX MNXR103187

28. Proline dehydrogenase (trans-4-Hydroxy-L-proline) (PROD3), EC 1.5.99.8
   trans-4-hydroxy-L-proline + FAD <-> L-1-Pyrroline-3-hydroxy-5-carboxylate + FADH2 + H+  (cytosol)
   Genes: WCO_RS16780
   MetaNetX MNXR85051

29. Glutathionylspermidine amidase (GSPMDA), EC 3.5.1.78
   Glutathionylspermidine + H2O -> Reduced glutathione + Spermidine  (cytosol)
   Genes: WCO_RS07730
   MetaNetX MNXR2822

30. Glutathionylspermidine synthetase (GSPMDS), EC 6.3.1.8
   ATP + Reduced glutathione + Spermidine -> ADP + Glutathionylspermidine + H+ + phosphate  (cytosol)
   Genes: WCO_RS07730
   MetaNetX MNXR2823

31. Spermidine acetyltransferase (SPMDAT1), EC 2.3.1.57
   Acetyl-CoA + Spermidine -> N(1)-acetylspermidinium(2+) + CoA + H+  (cytosol)
   Genes: WCO_RS14665
   MetaNetX MNXR104491

32. Spermidine acetyltransferase (N8) (SPMDAT2), EC 2.3.1.57, 2.6.1.29
   Acetyl-CoA + Spermidine -> CoA + H+ + N(8)-acetylspermidinium(2+)  (cytosol)
   Genes: WCO_RS14665
   MetaNetX MNXR104492

Genes: WCO_RS14535, 1169331.3.3656_7.peg, WCO_RS00450, WCO_RS08135, WCO_RS18295, WCO_RS18290, WCO_RS20360, WCO_RS02205, WCO_RS08125, WCO_RS15355, WCO_RS19935, WCO_RS19005, WCO_RS04590, WCO_RS15785, WCO_RS17115, 1169331.3.66.peg, 1169331.3.65.peg, WCO_RS07730, WCO_RS00250, 1169331.3.3655_17.peg, WCO_RS19670, WCO_RS16780, WCO_RS07355, WCO_RS15345, WCO_RS15340, WCO_RS15350, WCO_RS15360, WCO_RS14665